OGlycModel (HelgeMonsson/MasterThesis): Murein Recycling
Organism: Escherichia coli str. K-12 substr. MG1655
38 reactions and 40 genes.
The model file names no subsystems; reactions are grouped by the subsystem or pathway that their identifiers have in BiGG, VMH, KEGG or MetaCyc, so a group may be only a fragment of its pathway.

reaction | equation | compartment | EC | gene rule | PMID
ALAALAD: D-alanine-D-alanine dipeptidase | D-Alanyl-D-alanine + H2O → 2 D-Alanine | cytosol | 3.4.13.22 | ddpX | -
MDDEP2pp: Murein D,D-endopeptidase (murein3px4p) (periplasm) | H2O + Two disacharide linked murein units, tripeptide crosslinked tetrapeptide (A2pm->D-ala) (middle of chain) → Two linked disacharide tetrapeptide and tripeptide murein units (uncrosslinked, middle of chain) | periplasm | - | dacB or mepA or pbpG or mepH or mepM or mepS or ampH | -
MLTGY2pp: Murein lytic transglycosylase (murein4p3p) (periplasm) | Two linked disacharide tetrapeptide and tripeptide murein units (uncrosslinked, middle of chain) → N-Acetyl-D-glucosamine(anhydrous)N-Acetylmuramyl-tripeptide + N-Acetyl-D-glucosamine(anhydrous)N-Acetylmuramyl-tetrapeptide | periplasm | - | mltC or slt or mltA or mltB or emtA or mltF or mltD or mltG | -
AGM3PApp: N-Acetyl-D-glucosamine(anhydrous)N-Acetylmuramyl-tripeptide amidase (periplasm) | N-Acetyl-D-glucosamine(anhydrous)N-Acetylmuramyl-tripeptide + H2O → L-alanine-D-glutamate-meso-2,6-diaminoheptanedioate + N-Acetyl-D-glucosamine(anhydrous)N-Acetylmuramic acid | periplasm | - | amiB or amiA or amiC or amiD | -
3PEPTabcpp: Tripeptide (LalaDgluMdap) transport via ABC system (periplasm) | L-alanine-D-glutamate-meso-2,6-diaminoheptanedioate [periplasm] + ATP [cytosol] + H2O [cytosol] → L-alanine-D-glutamate-meso-2,6-diaminoheptanedioate [cytosol] + ADP [cytosol] + H+ [cytosol] + Phosphate [cytosol] | several | - | (oppC and oppF and oppB and mppA and oppD) or (yejA and yejF and yejB and yejE) or (oppC and oppF and oppD and oppB and oppA) | -
LADGMDH: L-alanyl-gamma-D-glutamyl-meso-diaminopimelate hydrolase | L-alanine-D-glutamate-meso-2,6-diaminoheptanedioate + H2O → Meso-2,6-Diaminoheptanedioate + L-alanine-D-glutamate | cytosol | - | mpaA | -
ALAGLUE: L-alanyl-gamma-glutamate epimerase | L-alanine-D-glutamate ⇌ L-alanine-L-glutamate | cytosol | 5.1.1.20 | ycjG | -
LALGP: L-alanyl-gamma-L-glutamate peptidase | L-alanine-L-glutamate + H2O → L-Alanine + L-Glutamate | cytosol | 3.4.13.18 | pepD | -
UM3PL: UDP-N-acetylmuramate:L-alanyl-gamma-D-glutamyl-meso-diaminopimelate ligase | L-alanine-D-glutamate-meso-2,6-diaminoheptanedioate + ATP + UDP-N-acetylmuramate → ADP + H+ + Phosphate + UDP-N-acetylmuramoyl-L-alanyl-D-gamma-glutamyl-meso-2,6-diaminopimelate | cytosol | - | mpl | -
AGMt2pp: GlcNAc-anhMurNAc transport in via proton symport (periplasm) | N-Acetyl-D-glucosamine(anhydrous)N-Acetylmuramic acid [periplasm] + H+ [periplasm] → N-Acetyl-D-glucosamine(anhydrous)N-Acetylmuramic acid [cytosol] + H+ [cytosol] | several | - | ampG | -
AGMH: N-Acetyl-D-glucosamine(anhydrous)N-Acetylmuramyl beta -1,4-N-acetylglucosaminidase | N-Acetyl-D-glucosamine(anhydrous)N-Acetylmuramic acid + H2O → N-Acetyl-D-glucosamine + 1,6-anhydrous-N-Acetylmuramate | cytosol | - | nagZ | -
ACGAMK: N-acetylglucosamine kinase | N-Acetyl-D-glucosamine + ATP → N-Acetyl-D-glucosamine 6-phosphate + ADP + H+ | cytosol | 2.7.1.59 | nagK | -
ANHMK: 1,6-anhydrous-N-Acetylmuramate kinase | 1,6-anhydrous-N-Acetylmuramate + ATP + H2O → N-acetylmuramate 6-phosphate + ADP + H+ | cytosol | - | anmK | -
AGM3Pt2pp: GlcNAc-anhMurNAc tripeptide transport in via proton symport (periplasm) | N-Acetyl-D-glucosamine(anhydrous)N-Acetylmuramyl-tripeptide [periplasm] + H+ [periplasm] → N-Acetyl-D-glucosamine(anhydrous)N-Acetylmuramyl-tripeptide [cytosol] + H+ [cytosol] | several | - | ampG | -
AGM3PA: N-Acetyl-D-glucosamine(anhydrous)N-Acetylmuramyl-tripeptide amidase | N-Acetyl-D-glucosamine(anhydrous)N-Acetylmuramyl-tripeptide + H2O → L-alanine-D-glutamate-meso-2,6-diaminoheptanedioate + N-Acetyl-D-glucosamine(anhydrous)N-Acetylmuramic acid | cytosol | - | ampD | -
AGM3PH: N-Acetyl-D-glucosamine(anhydrous)N-Acetylmuramyl-tripeptide beta -1,4-N-acetylglucosaminidase | N-Acetyl-D-glucosamine(anhydrous)N-Acetylmuramyl-tripeptide + H2O → N-Acetyl-D-glucosamine + 1,6-anhydrous-N-Acetylmuramyl-tripeptide | cytosol | - | nagZ | -
AM3PA: Anhydrous-N-Acetylmuramyl-tripeptide amidase | 1,6-anhydrous-N-Acetylmuramyl-tripeptide + H2O → L-alanine-D-glutamate-meso-2,6-diaminoheptanedioate + 1,6-anhydrous-N-Acetylmuramate | cytosol | - | ampD | -
AGM4PApp: N-Acetyl-D-glucosamine(anhydrous)N-Acetylmuramyl-tetrapeptide amidase (periplasm) | N-Acetyl-D-glucosamine(anhydrous)N-Acetylmuramyl-tetrapeptide + H2O → L-alanine-D-glutamate-meso-2,6-diaminoheptanedioate-D-alanine + N-Acetyl-D-glucosamine(anhydrous)N-Acetylmuramic acid | periplasm | - | amiC or amiB or amiA or amiD | -
4PCPpp: Tetrapeptide L,D-carboxypeptidase (periplasm) | L-alanine-D-glutamate-meso-2,6-diaminoheptanedioate-D-alanine + H2O → L-alanine-D-glutamate-meso-2,6-diaminoheptanedioate + D-Alanine | periplasm | - | mepS | -
4PEPTabcpp: Tetrapeptide (LalaDgluMdapDala) transport via ABC system (periplasm) | L-alanine-D-glutamate-meso-2,6-diaminoheptanedioate-D-alanine [periplasm] + ATP [cytosol] + H2O [cytosol] → L-alanine-D-glutamate-meso-2,6-diaminoheptanedioate-D-alanine [cytosol] + ADP [cytosol] + H+ [cytosol] + Phosphate [cytosol] | several | - | (oppA and oppF and oppB and oppC and oppD) or (yejA and yejF and yejB and yejE) | -
4PCP: Tetrapeptide L,D-carboxypeptidase | L-alanine-D-glutamate-meso-2,6-diaminoheptanedioate-D-alanine + H2O → L-alanine-D-glutamate-meso-2,6-diaminoheptanedioate + D-Alanine | cytosol | - | ldcA | -
UM4PL: UDP-N-acetylmuramate:L-alanyl-gamma-D-glutamyl-meso-diaminopimelate-D-alanine ligase | L-alanine-D-glutamate-meso-2,6-diaminoheptanedioate-D-alanine + ATP + UDP-N-acetylmuramate → ADP + H+ + Phosphate + UDP-N-acetylmuramoyl-L-alanyl-D-gamma-glutamyl-meso-2,6-diaminopimelate-D-alanine | cytosol | - | mpl | -
UM4PCP: UDP-N-acetylmuramoyl-L-alanyl-D-gamma-glutamyl-meso-2,6-diaminopimelate-D-alanine L,D-carboxypeptidase | H2O + UDP-N-acetylmuramoyl-L-alanyl-D-gamma-glutamyl-meso-2,6-diaminopimelate-D-alanine → D-Alanine + UDP-N-acetylmuramoyl-L-alanyl-D-gamma-glutamyl-meso-2,6-diaminopimelate | cytosol | - | ldcA | -
AGM4PCPpp: N-Acetyl-D-glucosamine(anhydrous)N-Acetylmuramyl-tetrapeptide L,D-carboxypeptidase (periplasmic) | N-Acetyl-D-glucosamine(anhydrous)N-Acetylmuramyl-tetrapeptide + H2O → D-Alanine + N-Acetyl-D-glucosamine(anhydrous)N-Acetylmuramyl-tripeptide | periplasm | - | mepS | -
AGM4Pt2pp: GlcNAc-anhMurNAc tetrapeptide transport in via proton symport (periplasm) | N-Acetyl-D-glucosamine(anhydrous)N-Acetylmuramyl-tetrapeptide [periplasm] + H+ [periplasm] → N-Acetyl-D-glucosamine(anhydrous)N-Acetylmuramyl-tetrapeptide [cytosol] + H+ [cytosol] | several | - | ampG | -
AGM4PA: N-Acetyl-D-glucosamine(anhydrous)N-Acetylmuramyl-tetrapeptide amidase | N-Acetyl-D-glucosamine(anhydrous)N-Acetylmuramyl-tetrapeptide + H2O → L-alanine-D-glutamate-meso-2,6-diaminoheptanedioate-D-alanine + N-Acetyl-D-glucosamine(anhydrous)N-Acetylmuramic acid | cytosol | - | ampD | -
AGM4PCP: N-Acetyl-D-glucosamine(anhydrous)N-Acetylmuramyl-tetrapeptide L,D-carboxypeptidase | N-Acetyl-D-glucosamine(anhydrous)N-Acetylmuramyl-tetrapeptide + H2O → D-Alanine + N-Acetyl-D-glucosamine(anhydrous)N-Acetylmuramyl-tripeptide | cytosol | - | ldcA | -
AGM4PH: N-Acetyl-D-glucosamine(anhydrous)N-Acetylmuramyl-tetrapeptide beta -1,4-N-acetylglucosaminidase | N-Acetyl-D-glucosamine(anhydrous)N-Acetylmuramyl-tetrapeptide + H2O → N-Acetyl-D-glucosamine + 1,6-anhydrous-N-Acetylmuramyl-tetrapeptide | cytosol | - | nagZ | -
AM4PA: Anhydrous-N-Acetylmuramyl-tetrapeptide amidase | 1,6-anhydrous-N-Acetylmuramyl-tetrapeptide + H2O → L-alanine-D-glutamate-meso-2,6-diaminoheptanedioate-D-alanine + 1,6-anhydrous-N-Acetylmuramate | cytosol | - | ampD | -
AM4PCP: Anhydrous-N-Acetylmuramyl-tetrapeptide L,D-carboxypeptidase | 1,6-anhydrous-N-Acetylmuramyl-tetrapeptide + H2O → D-Alanine + 1,6-anhydrous-N-Acetylmuramyl-tripeptide | cytosol | - | ldcA | -
MDDEP3pp: Murein D,D-endopeptidase (murein5px4p) (periplasm) | H2O + Two disacharide linked murein units, pentapeptide crosslinked tetrapeptide (A2pm->D-ala) (middle of chain) → Two linked disacharide pentapeptide and tetrapeptide murein units (uncrosslinked, middle of chain) | periplasm | - | dacB or mepA or pbpG or mepS or ampH or mepH or mepM | -
MDDEP4pp: Murein D,D-endopeptidase (murein4px4px4p) (periplasm) | H2O + Three disacharide linked murein units (tetrapeptide crosslinked tetrapeptide (A2pm->D-ala) & tetrapeptide corsslinked tetrapeptide (A2pm->D-ala)) (middle of chain) → Three disacharide linked murein units (tetrapeptide crosslinked tetrapeptide (A2pm->D-ala), one uncrosslinked tetrapaptide) (middle of chain) | periplasm | - | dacB or mepA or pbpG or ampH or mepS or mepH or mepM | -
MLTGY4pp: Murein lytic transglycosylase (murein4px4p4p) (periplasm) | Three disacharide linked murein units (tetrapeptide crosslinked tetrapeptide (A2pm->D-ala), one uncrosslinked tetrapaptide) (middle of chain) → N-Acetyl-D-glucosamine(anhydrous)N-Acetylmuramyl-tetrapeptide + Two disacharide linked murein units, tetrapeptide corsslinked tetrapeptide (A2pm->D-ala) (middle of chain) | periplasm | - | slt or mltA or mltB or emtA or mltC or mltF or mltD or mltG | -
MDDEP1pp: Murein D,D-endopeptidase (murein4px4p) (periplasm) | H2O + Two disacharide linked murein units, tetrapeptide corsslinked tetrapeptide (A2pm->D-ala) (middle of chain) → Two linked disacharide tetrapeptide murein units (uncrosslinked, middle of chain) | periplasm | - | dacB or mepA or pbpG or mepH or mepM or mepS or ampH | -
MLTGY1pp: Murein lytic transglycosylase (murein4p4p) (periplasm) | Two linked disacharide tetrapeptide murein units (uncrosslinked, middle of chain) → 2 N-Acetyl-D-glucosamine(anhydrous)N-Acetylmuramyl-tetrapeptide | periplasm | - | mltC or slt or mltA or mltB or emtA or mltF or mltD or mltG | -
MLDEP1pp: Murein L,D-endopeptidase (murein3px3p) (periplasm) | H2O + Two disacharide linked murein units, tripeptide crosslinked tripeptide (A2pm->A2pm) (middle of chain) → Two linked disacharide tripeptide murein units (uncrosslinked, middle of chain) | periplasm | - | mepA | -
MLTGY3pp: Murein lytic transglycosylase (murein3p3p) (periplasm) | Two linked disacharide tripeptide murein units (uncrosslinked, middle of chain) → 2 N-Acetyl-D-glucosamine(anhydrous)N-Acetylmuramyl-tripeptide | periplasm | - | slt or mltA or mltB or emtA or mltC or mltF or mltD or mltG | -
MLDEP2pp: Murein L,D-endopeptidase (murein5px3p) (periplasm) | H2O + Two disacharide linked murein units, pentapeptide corsslinked tripeptide (A2pm->A2pm) (middle of chain) → Two linked disacharide pentapeptide and tripeptide murein units (uncrosslinked, middle of chain) | periplasm | - | mepA | -

Genes: oppC, oppF, oppB, mppA, oppD, yejA, yejF, yejB, yejE, oppA, ldcA, mepS, nagK, ampD, amiB, amiA, amiC, amiD, nagZ, ampG, ddpX, ycjG, anmK, mpaA, pepD, dacB, mepA, pbpG, mepH, mepM, ampH, mltC, slt, mltA, mltB, emtA, mltF, mltD, mltG, mpl